One subsystem of Path2Models BMID000000142141, a genome-scale metabolic model of Klebsiella pneumoniae subsp. pneumoniae 1084: 11 reactions and 12 genes.
The model assigns no subsystems; reactions are grouped by the KEGG pathway of their KEGG reaction, so a group may be only a fragment of its pathway. Arrows are two-way because the pipeline did not curate directions.

1. 4-aminobutanal:NAD+ 1-oxidoreductase, EC 1.2.1.-, 1.2.1.19, 1.2.1.3
   H2O + 4-ammoniobutanal + NAD(+) ⇌ 2 H(+) + NADH(2-) + 4-aminobutanoate  (intracellular)
   Genes: A79E_2324 or A79E_1108
   KEGG R02549

2. 3-Oxopropanoate:NAD+ oxidoreductase (decarboxylating, CoA-acetylating), EC 1.2.1.-, 1.2.1.18, 1.2.1.27
   CoA + 3-oxopropanoate + NAD(+) ⇌ NADH(2-) + CO(2) + acetyl-CoA(4-)  (intracellular)
   Genes: A79E_4527
   KEGG R00705

3. 3-Oxopropanoate:NADP+ oxidoreductase (decarboxylating, CoA-acetylating), EC 1.2.1.-, 1.2.1.18
   CO(2) + acetyl-CoA(4-) + NADPH ⇌ CoA + 3-oxopropanoate + NADP(+)  (intracellular)
   Genes: A79E_4527
   KEGG R00706

4. beta-alanine:2-oxoglutarate aminotransferase, EC 2.6.1.19, 2.6.1.55
   3-oxopropanoate + L-glutamate ⇌ beta-alanine zwitterion + 2-oxoglutarate  (intracellular)
   Genes: A79E_3667 or A79E_0288
   KEGG R00908

5. (R)-Pantoate:beta-alanine ligase (AMP-forming), EC 6.3.2.1
   H(+) + diphosphate(3-) + AMP + (R)-pantothenate ⇌ beta-alanine zwitterion + ATP + (R)-pantoate  (intracellular)
   Genes: A79E_4156
   KEGG R02473

6. L-aspartate 1-carboxy-lyase (beta-alanine-forming), EC 4.1.1.11, 4.1.1.15
   H(+) + L-aspartate(1-) ⇌ CO(2) + beta-alanine zwitterion  (intracellular)
   Genes: A79E_4157
   KEGG R00489

7. 3-aminopropanal:NAD+ oxidoreductase, EC 1.2.1.-, 1.2.1.19, 1.2.1.3, 1.2.1.5, 1.2.1.8
   H2O + 3-ammoniopropanal + NAD(+) ⇌ 2 H(+) + NADH(2-) + beta-alanine zwitterion  (intracellular)
   Genes: A79E_1108
   KEGG R00904

8. L-Alanine:3-oxopropanoate aminotransferase, EC 2.6.1.18
   3-oxopropanoate + L-alanine zwitterion ⇌ beta-alanine zwitterion + pyruvate  (intracellular)
   Genes: A79E_0288 or A79E_3667
   KEGG R00907

9. S-adenosylmethioninamine:spermidine 3-aminopropyltransferase, EC 2.5.1.16, 2.5.1.22
   H(+) + 5'-S-methyl-5'-thioadenosine + spermine(4+) ⇌ spermidine(3+) + S-adenosylmethioninaminium  (intracellular)
   Genes: A79E_4171
   KEGG R02869

10. 3-Hydroxypropionyl-CoA hydro-lyase, EC 4.2.1.116, 4.2.1.17
   H2O + acryloyl-CoA(4-) ⇌ 3-hydroxypropanoyl-CoA(4-)  (intracellular)
   Genes: A79E_1378 or A79E_2765 or A79E_4847
   KEGG R03045

11. primary-amine oxidase, EC 1.4.3.21, 1.4.3.22, 1.4.3.6
   H2O + propane-1,3-diamine + dioxygen ⇌ NH4(+) + hydrogen peroxide + 3-ammoniopropanal  (intracellular)
   Genes: A79E_2773
   KEGG R03139

Genes: A79E_2324, A79E_1108, A79E_4171, A79E_1378, A79E_2765, A79E_4847, A79E_4527, A79E_3667, A79E_0288, A79E_4156, A79E_4157, A79E_2773

Subsystem: beta-Alanine metabolism